Cardiolipin Biosynthesis CL(22:5(4Z,7Z,10Z,13Z,16Z)/18:1(11Z)/22:5(7Z,10Z,13Z,16Z,19Z)/22:5(7Z,10Z,13Z,16Z,19Z)) (SMP0072325, PW073341)

Organism: Mus musculus
Category: Metabolic

Summary
Cardiolipin (CL) is an important component of the inner mitochondrial membrane where it constitutes about 20% of the total lipid composition. It is essential for the optimal function of numerous enzymes that are involved in mitochondrial energy metabolism (Wikipedia). Cardiolipin biosynthesis occurs mainly in the mitochondria, but there also exists an alternative synthesis route for CDP-diacylglycerol that takes place in the endoplasmic reticulum. This second route may supplement this pathway. All membrane-localized enzymes are coloured dark green in the image. First, dihydroxyacetone phosphate (or glycerone phosphate) from glycolysis is used by the cytosolic enzyme glycerol-3-phosphate dehydrogenase [NAD(+)] to synthesize sn-glycerol 3-phosphate. Second, the mitochondrial outer membrane enzyme glycerol-3-phosphate acyltransferase esterifies an acyl-group to the sn-1 position of sn-glycerol 3-phosphate to form 1-acyl-sn-glycerol 3-phosphate (lysophosphatidic acid or LPA). Third, the enzyme 1-acyl-sn-glycerol-3-phosphate acyltransferase converts LPA into phosphatidic acid (PA or 1,2-diacyl-sn-glycerol 3-phosphate) by esterifying an acyl-group to the sn-2 position of the glycerol backbone. PA is then transferred to the inner mitochondrial membrane to continue cardiolipin synthesis. Fourth, magnesium-dependent phosphatidate cytidylyltransferase catalyzes the conversion of PA into CDP-diacylglycerol. Fifth, CDP-diacylglycerol--glycerol-3-phosphate 3-phosphatidyltransferase synthesizes phosphatidylglycerophosphate (PGP). Sixth, phosphatidylglycerophosphatase and protein-tyrosine phosphatase dephosphorylates PGP to form phosphatidylglycerol (PG). Last, cardiolipin synthase catalyzes the synthesis of cardiolipin by transferring a phosphatidyl group from a second CDP-diacylglycerol to PG. It requires a divalent metal cation cofactor.

Proteins
Glycerol-3-phosphate acyltransferase 1, mitochondrial (Gpam, Q61586); Phosphatidylglycerophosphatase and protein-tyrosine phosphatase 1 (Ptpmt1, Q66GT5); CDP-diacylglycerol--glycerol-3-phosphate 3-phosphatidyltransferase, mitochondrial (Pgs1, Q8BHF7); Phosphatidate cytidylyltransferase 2 (Cds2, Q99L43); 1-acyl-sn-glycerol-3-phosphate acyltransferase epsilon (Agpat5, Q9D1E8); Cardiolipin synthase (CMP-forming) (Crls1, Q80ZM8); Glycerol-3-phosphate dehydrogenase [NAD(+)], cytoplasmic (Gpd1, P13707)

Metabolites
CDP-DG(22:5(4Z,7Z,10Z,13Z,16Z)/18:1(11Z)); CDP-DG(22:5(7Z,10Z,13Z,16Z,19Z)/22:5(7Z,10Z,13Z,16Z,19Z)); CL(22:5(4Z,7Z,10Z,13Z,16Z)/18:1(11Z)/22:5(7Z,10Z,13Z,16Z,19Z)/22:5(7Z,10Z,13Z,16Z,19Z)); Coenzyme A; Cytidine monophosphate; Cytidine triphosphate; Dihydroxyacetone phosphate; Glycerol 3-phosphate; Hydrogen Ion; LPA(22:5(4Z,7Z,10Z,13Z,16Z)/0:0); NAD; NADH; Osbondoyl-CoA; PA(22:5(4Z,7Z,10Z,13Z,16Z)/18:1(11Z)); PG(22:5(4Z,7Z,10Z,13Z,16Z)/18:1(11Z)); PGP(22:5(4Z,7Z,10Z,13Z,16Z)/18:1(11Z)); Phosphate; Pyrophosphate; Water; cis-Vaccenoyl-CoA

Steps
1. NADH + Dihydroxyacetone phosphate + Hydrogen Ion => NAD + Glycerol 3-phosphate; enzyme: Glycerol-3-phosphate dehydrogenase [NAD(+)], cytoplasmic (Gpd1)
2. Osbondoyl-CoA + Glycerol 3-phosphate => Coenzyme A + LPA(22:5(4Z,7Z,10Z,13Z,16Z)/0:0); enzyme: Glycerol-3-phosphate acyltransferase 1, mitochondrial (Gpam)
3. LPA(22:5(4Z,7Z,10Z,13Z,16Z)/0:0) + cis-Vaccenoyl-CoA => Coenzyme A + PA(22:5(4Z,7Z,10Z,13Z,16Z)/18:1(11Z)); enzyme: 1-acyl-sn-glycerol-3-phosphate acyltransferase epsilon (Agpat5)
4. Transport: PA(22:5(4Z,7Z,10Z,13Z,16Z)/18:1(11Z)) [Mitochondrial Outer Membrane] => PA(22:5(4Z,7Z,10Z,13Z,16Z)/18:1(11Z)) [Mitochondrial Inner Membrane]
5. Cytidine triphosphate + PA(22:5(4Z,7Z,10Z,13Z,16Z)/18:1(11Z)) => CDP-DG(22:5(4Z,7Z,10Z,13Z,16Z)/18:1(11Z)) + Pyrophosphate; enzyme: Phosphatidate cytidylyltransferase 2 (Cds2); EC 2.7.7.41
6. CDP-DG(22:5(4Z,7Z,10Z,13Z,16Z)/18:1(11Z)) + Glycerol 3-phosphate => Cytidine monophosphate + PGP(22:5(4Z,7Z,10Z,13Z,16Z)/18:1(11Z)); enzyme: CDP-diacylglycerol--glycerol-3-phosphate 3-phosphatidyltransferase, mitochondrial (Pgs1); EC 2.7.8.5
7. Water + PGP(22:5(4Z,7Z,10Z,13Z,16Z)/18:1(11Z)) => PG(22:5(4Z,7Z,10Z,13Z,16Z)/18:1(11Z)) + Phosphate; enzyme: Phosphatidylglycerophosphatase and protein-tyrosine phosphatase 1 (Ptpmt1)
8. PG(22:5(4Z,7Z,10Z,13Z,16Z)/18:1(11Z)) + CDP-DG(22:5(7Z,10Z,13Z,16Z,19Z)/22:5(7Z,10Z,13Z,16Z,19Z)) => Cytidine monophosphate + CL(22:5(4Z,7Z,10Z,13Z,16Z)/18:1(11Z)/22:5(7Z,10Z,13Z,16Z,19Z)/22:5(7Z,10Z,13Z,16Z,19Z)); enzyme: Cardiolipin synthase (CMP-forming) (Crls1)

Linked pathways
Glycolysis via Dihydroxyacetone phosphate